Pathway: Ribosome - Saccharolobus islandicus Y.N.15.51
KEGG pathway sin03010
Organism: Saccharolobus islandicus Y.N.15.51 (Prokaryotes > Archaea > Thermoproteota > Saccharolobus)
Derived from the reference map by orthology, which does not show that the pathway is active here.
Class: Genetic Information Processing > Translation

## Genes
- YN1551_R0044: 16S ribosomal RNA [K01977]
- YN1551_R0045: 23S ribosomal RNA [K01980]
- YN1551_R0006: 5S ribosomal RNA [K01985]
- YN1551_1452: ribosomal protein S3Ae [K02984]
- YN1551_1416: Ribosomal protein S4E, central domain protein [K02987]
- YN1551_1117: Ribosomal protein S6e [K02991]
- YN1551_0819: ribosomal protein S8e [K02995]
- YN1551_0990: SSU ribosomal protein S17E (rps17E) [K02962]
- YN1551_1058: Ribosomal protein S19e [K02966]
- YN1551_1139: SSU ribosomal protein S24E (rps24E) [K02974]
- YN1551_1127: 30S ribosomal protein S25e [K02975]
- YN1551_1272: 30S ribosomal protein S26e [K02976]
- YN1551_1685: Ribosomal protein S27E [K02978]
- YN1551_1138: Ribosomal protein S27a [K02977]
- YN1551_0938: Ribosomal protein S28e [K02979]
- YN1551_1575: 30S ribosomal protein S30e [K02983]
- YN1551_0740: ribosomal protein S2 [K02967]
- YN1551_1422: ribosomal protein S3 [K02982]
- YN1551_0747: ribosomal protein S4 [K02986]
- YN1551_1408: ribosomal protein S5 [K02988]
- YN1551_0926: ribosomal protein S7 [K02992]
- YN1551_1413: ribosomal protein S8 [K02994]
- YN1551_0742: ribosomal protein S9 [K02996]
- YN1551_0924: ribosomal protein S10 [K02946]
- YN1551_0746: ribosomal protein S11 [K02948]
- YN1551_0928: ribosomal protein S23 (S12) [K02950]
- YN1551_0748: ribosomal protein S13 [K02952]
- YN1551_1414: ribosomal protein S14 [K02954]
- YN1551_1115: Ribosomal S13S15 domain protein [K02956]
- YN1551_1419: ribosomal protein S17 [K02961]
- YN1551_1424: ribosomal protein S19 [K02965]
- YN1551_1427: ribosomal protein L4/L1e [K02930]
- YN1551_0761: ribosomal protein L7Ae/L30e/S12e/Gadd45 [K02936]
- YN1551_1002: ribosomal protein L16 [K02866]
- YN1551_1100: 50S ribosomal protein L14 [K02875]
- YN1551_1449: Ribosomal protein L15e [K02877]
- YN1551_0744: ribosomal protein L15 [K02883]
- YN1551_1053: Ribosomal LX protein [K02944]
- YN1551_1410: Ribosomal protein L19e [K02885]
- YN1551_1458: Ribosomal protein L21e [K02889]
- YN1551_0937: Ribosomal protein L24E [K02896]
- YN1551_0930: ribosomal protein L7Ae/L30e/S12e/Gadd45 [K02908]
- YN1551_1055: LSU ribosomal protein L31E (rpl31E) [K02910]
- YN1551_1411: Ribosomal protein L32e [K02912]
- YN1551_1402: Ribosomal protein L34e [K02915]
- YN1551_1462: Ribosomal protein L37e [K02922]
- YN1551_1440: 50S ribosomal protein L37 [K02921]
- YN1551_1056: Ribosomal protein L39e [K02924]
- YN1551_0830: Ribosomal protein L40e [K02927]
- YN1551_1684: Ribosomal protein L44E [K02929]
- YN1551_1047: ribosomal protein L1 [K02863]
- YN1551_1425: ribosomal protein L2 [K02886]
- YN1551_1428: ribosomal protein L3 [K02906]
- YN1551_1415: ribosomal protein L5 [K02931]
- YN1551_1412: ribosomal protein L6 [K02933]
- YN1551_1046: ribosomal protein L10 [K02864]
- YN1551_1048: ribosomal protein L11 [K02867]
- YN1551_1045: ribosomal protein 60S [K02869]
- YN1551_0743: ribosomal protein L13 [K02871]
- YN1551_1418: ribosomal protein L14b/L23e [K02874]
- YN1551_1406: ribosomal protein L15 [K02876]
- YN1551_1409: ribosomal protein L18P/L5E [K02881]
- YN1551_1423: ribosomal protein L22 [K02890]
- YN1551_1426: Ribosomal protein L25/L23 [K02892]
- YN1551_1417: ribosomal protein L24 [K02895]
- YN1551_1421: ribosomal protein L29 [K02904]
- YN1551_1407: ribosomal protein L30P [K02907]
